Pathway: Lysine degradation - Enterococcus faecalis Symbioflor 1
KEGG pathway efs00310
Organism: Enterococcus faecalis Symbioflor 1 (Prokaryotes > Bacteria > Bacilli > Enterococcus)
Genes are placed on KEGG's reference pathway by orthology. The organism may not use every step.
Class: Metabolism > Amino acid metabolism

## Reactions
- Enzyme N6-(dihydrolipoyl)lysine => Enzyme N6-(lipoyl)lysine. Enzyme N6-(dihydrolipoyl)lysine + NAD+ <=> Enzyme N6-(lipoyl)lysine + NADH + H+ (R07618, EC 1.8.1.4). Catalysed by dihydrolipoyl dehydrogenase: pdhD (EFS1_1175), bkdD (EFS1_1417).
- 4-Trimethylammoniobutanal => 4-Trimethylammoniobutanoate. 4-Trimethylammoniobutanal + NAD+ + H2O <=> 4-Trimethylammoniobutanoate + NADH + H+ (R03283, EC 1.2.1.3). Catalysed by aldehyde dehydrogenase (NAD+): EFS1_0194.
